Biosynthesis of secondary metabolites - Arthrobacter sp. OVS8
KEGG pathway arto01110
Organism: Arthrobacter sp. OVS8 (Prokaryotes > Bacteria > Bacillati > Actinomycetota)
Projected from a reference pathway through KEGG orthologs, so not all of it need apply to this organism.
Only part of this genome's gene assignments is listed here.
Class: Pathway map

Valine/isoleucine biosynthesis, pyruvate => valine / 2-oxobutanoate => isoleucine (module M00019, partly present):
Step 1: Pyruvate <=> (S)-2-Acetolactate. Reaction R00226.
Step 2: (S)-2-Acetolactate <=> 3-Hydroxy-3-methyl-2-oxobutanoic acid (R05071, EC 1.1.1.86). Catalysed by ketol-acid reductoisomerase: ilvC (PJ267_00870).
Step 3: 3-Hydroxy-3-methyl-2-oxobutanoic acid <=> (R)-2,3-Dihydroxy-3-methylbutanoate. (R)-2,3-Dihydroxy-3-methylbutanoate + NADP+ <=> 3-Hydroxy-3-methyl-2-oxobutanoic acid + NADPH + H+ (R04440, EC 1.1.1.86). Catalysed by ketol-acid reductoisomerase: ilvC.
  Alternative to steps 2-3: (S)-2-Acetolactate => (R)-2,3-Dihydroxy-3-methylbutanoate. (R)-2,3-Dihydroxy-3-methylbutanoate + NADP+ <=> (S)-2-Acetolactate + NADPH + H+ (R04439, EC 1.1.1.86). Catalysed by ketol-acid reductoisomerase: ilvC.
Step 4: (R)-2,3-Dihydroxy-3-methylbutanoate <=> 3-Methyl-2-oxobutanoic acid. (R)-2,3-Dihydroxy-3-methylbutanoate <=> 3-Methyl-2-oxobutanoic acid + H2O (R04441, EC 4.2.1.9). Catalysed by dihydroxy-acid dehydratase: ilvD (PJ267_00850).
Step 5: 3-Methyl-2-oxobutanoic acid <=> L-Valine. Reaction R01214.
Step 6: New starting compound: 2-Oxobutanoate <=> (S)-2-Aceto-2-hydroxybutanoate. Reaction R08648.
Step 7: (S)-2-Aceto-2-hydroxybutanoate <=> (R)-3-Hydroxy-3-methyl-2-oxopentanoate (R05069, EC 1.1.1.86). Catalysed by ketol-acid reductoisomerase: ilvC.
Step 8: (R)-3-Hydroxy-3-methyl-2-oxopentanoate <=> (R)-2,3-Dihydroxy-3-methylpentanoate. (R)-2,3-Dihydroxy-3-methylpentanoate + NADP+ <=> (R)-3-Hydroxy-3-methyl-2-oxopentanoate + NADPH + H+ (R05068, EC 1.1.1.86). Catalysed by ketol-acid reductoisomerase: ilvC.
Step 9: (R)-2,3-Dihydroxy-3-methylpentanoate <=> (S)-3-Methyl-2-oxopentanoic acid. (R)-2,3-Dihydroxy-3-methylpentanoate <=> (S)-3-Methyl-2-oxopentanoic acid + H2O (R05070, EC 4.2.1.9). Catalysed by dihydroxy-acid dehydratase: ilvD.
Step 10: (S)-3-Methyl-2-oxopentanoic acid <=> L-Isoleucine. Reaction R02199.

Further reactions:
  5-Phospho-alpha-D-ribose 1-diphosphate <=> 1-(5-Phospho-D-ribosyl)-ATP. 1-(5-Phospho-D-ribosyl)-ATP + Diphosphate <=> ATP + 5-Phospho-alpha-D-ribose 1-diphosphate (R01071, EC 2.4.2.17). Catalysed by ATP phosphoribosyltransferase: hisG (PJ267_05385).
  Glycine <=> Ammonia. Glycine + Tetrahydrofolate + NAD+ <=> 5,10-Methylenetetrahydrofolate + Ammonia + CO2 + NADH + H+ (R01221, EC 1.4.1.27). Catalysed by glycine cleavage system H protein: gcvH (PJ267_06225).
  2-Phospho-4-(cytidine 5'-diphospho)-2-C-methyl-D-erythritol <=> 2-C-Methyl-D-erythritol 2,4-cyclodiphosphate. 2-Phospho-4-(cytidine 5'-diphospho)-2-C-methyl-D-erythritol <=> 2-C-Methyl-D-erythritol 2,4-cyclodiphosphate + CMP (R05637, EC 4.6.1.12). Catalysed by 2-C-methyl-D-erythritol 2,4-cyclodiphosphate synthase: ispF (PJ267_10725).
  L-Aspartate 4-semialdehyde <=> (2S,4S)-4-Hydroxy-2,3,4,5-tetrahydrodipicolinate. L-Aspartate 4-semialdehyde + Pyruvate <=> (2S,4S)-4-Hydroxy-2,3,4,5-tetrahydrodipicolinate + H2O (R10147, EC 4.3.3.7). Catalysed by 4-hydroxy-tetrahydrodipicolinate synthase: dapA (PJ267_06800).
  (S)-Malate <=> Glyoxylate. (S)-Malate + CoA <=> Acetyl-CoA + H2O + Glyoxylate (R00472, EC 2.3.3.9). Catalysed by malate synthase: aceB (PJ267_16585).
  Starch <=> Maltodextrin. Starch + n H2O <=> (n+1) Maltodextrin (R11261, EC 3.2.1.68). Catalysed by isoamylase: glgX (PJ267_19850).
  3-Methyl-2-oxobutanoic acid <=> 2-Dehydropantoate. 5,10-Methylenetetrahydrofolate + 3-Methyl-2-oxobutanoic acid + H2O <=> Tetrahydrofolate + 2-Dehydropantoate (R01226, EC 2.1.2.11). Catalysed by 3-methyl-2-oxobutanoate hydroxymethyltransferase: panB (PJ267_05925).
  O-Acetyl-L-serine + Hydrogen sulfide <=> L-Cysteine. O-Acetyl-L-serine + Hydrogen sulfide <=> L-Cysteine + Acetate (R00897, EC 2.5.1.47). Catalysed by cysteine synthase: cysK (PJ267_01620).
  trans,trans-Farnesyl diphosphate <=> di-trans,poly-cis-Undecaprenyl diphosphate. trans,trans-Farnesyl diphosphate + 8 Isopentenyl diphosphate <=> di-trans,poly-cis-Undecaprenyl diphosphate + 8 Diphosphate (R06447, EC 2.5.1.31). Catalysed by undecaprenyl diphosphate synthase: uppS (PJ267_03055).
  Pyruvate <=> Acetyl-CoA. Pyruvate + CoA + NAD+ <=> Acetyl-CoA + CO2 + NADH + H+ (R00209, EC 1.2.1.104). Catalysed by pyruvate dehydrogenase E1 component subunit alpha: pdhA (PJ267_11805).
  2-Phospho-D-glycerate <=> Phosphoenolpyruvate. 2-Phospho-D-glycerate <=> Phosphoenolpyruvate + H2O (R00658, EC 4.2.1.11). Catalysed by enolase 1/2/3: eno (PJ267_08360).
  L-Proline <=> (S)-1-Pyrroline-5-carboxylate. L-Proline + NAD+ <=> (S)-1-Pyrroline-5-carboxylate + NADH + H+ (R01248, EC 1.5.1.2). Catalysed by pyrroline-5-carboxylate reductase: proC (PJ267_18030).
  L-Proline <=> (S)-1-Pyrroline-5-carboxylate. L-Proline + NADP+ <=> (S)-1-Pyrroline-5-carboxylate + NADPH + H+ (R01251, EC 1.5.1.2). Catalysed by pyrroline-5-carboxylate reductase: proC.
  D-Ribulose 5-phosphate <=> D-Xylulose 5-phosphate (R01529, EC 5.1.3.1). Catalysed by ribulose-phosphate 3-epimerase: rpe (PJ267_05415).
  D-Fructose 1,6-bisphosphate <=> Glycerone phosphate + D-Glyceraldehyde 3-phosphate (R01068, EC 4.1.2.13). Catalysed by fructose-bisphosphate aldolase, class II: fbaA (PJ267_11765).
  Ethanol <=> Acetaldehyde. Ethanol + NAD+ <=> Acetaldehyde + NADH + H+ (R00754, EC 1.1.1.1). Catalysed by alcohol dehydrogenase, propanol-preferring: adhP (PJ267_18890).
  5'-Phosphoribosylglycinamide <=> 5'-Phosphoribosyl-N-formylglycinamide. 10-Formyltetrahydrofolate + 5'-Phosphoribosylglycinamide <=> Tetrahydrofolate + 5'-Phosphoribosyl-N-formylglycinamide (R04325, EC 2.1.2.2). Catalysed by phosphoribosylglycinamide formyltransferase 1: purN (PJ267_08640).
  UDP-glucose <=> D-Glucose 1-phosphate. UTP + D-Glucose 1-phosphate <=> Diphosphate + UDP-glucose (R00289, EC 2.7.7.9). Catalysed by UTP--glucose-1-phosphate uridylyltransferase: galU (PJ267_20080).
